Pyrimidine catabolism in Salmonella enterica subsp enterica serovar Enteritidis str CDC 2010K 1566
Subsystem of AGORA2 Salmonella enterica subsp enterica serovar Enteritidis str CDC 2010K 1566, a genome-scale metabolic model of Salmonella enterica subsp enterica serovar Enteritidis str CDC 2010K 1566, version 2.01. It holds 12 reactions and 8 genes.

reaction | equation | compartment | EC | gene rule | PMID
CSND: Cytosine Deaminase | cytosine + H2O + H+ -> Ammonium + uracil | cytosol | 3.5.4.1 | SEEE1566_RS25215 | -
PYNP2r: Pyrimidine-Nucleoside Phosphorylase (Uracil) | phosphate + Uridine <-> alpha-D-Ribose 1-phosphate + uracil | cytosol | 2.4.2.2, 2.4.2.3 | SEEE1566_RS24600 | -
DUTPDP: DUTP Diphosphatase | dUTP + H2O -> dUMP + H+ + Diphosphate | cytosol | 3.6.1.-, 3.6.1.23, 3.6.1.9 | SEEE1566_RS42415 | -
NTD1: 5-Nucleotidase (dUMP) | dUMP + H2O -> Deoxyuridine + phosphate | cytosol | 3.1.3.5, 3.1.3.89 | (SEEE1566_RS26315 or SEEE1566_RS26585) or SEEE1566_RS40090 | -
MCSNAH1r: 5-Methylcytosine aminohydrolase | 5-Methylcytosine + H2O + H+ -> Ammonium + Thymine | cytosol | 3.5.4.1 | SEEE1566_RS25215 | -
TMDPP: Thymidine Phosphorylase | phosphate + Thymidine <-> 2-Deoxy-D-ribose 1-phosphate + Thymine | cytosol | 2.4.2.2, 2.4.2.4 | SEEE1566_RS26885 | -
NTD2: 5-Nucleotidase (UMP) | H2O + UMP -> phosphate + Uridine | cytosol | 3.1.3.5 | SEEE1566_RS26315 or SEEE1566_RS26585 | -
NTD3: 5-Nucleotidase (dCMP) | dCMP + H2O -> Deoxycytidine + phosphate | cytosol | 3.1.3.5, 3.1.3.89 | SEEE1566_RS26315 or SEEE1566_RS26585 | -
DCYTD: Deoxycytidine Deaminase | Deoxycytidine + H2O + H+ -> Deoxyuridine + Ammonium | cytosol | 3.5.4.5 | SEEE1566_RS45605 | -
NTD4: 5-Nucleotidase (CMP) | CMP + H2O -> Cytidine + phosphate | cytosol | 3.1.3.5, 3.1.3.91 | SEEE1566_RS26585 or SEEE1566_RS26315 | -
CYTD: Cytidine Deaminase | Cytidine + H2O + H+ -> Ammonium + Uridine | cytosol | 3.5.4.5 | SEEE1566_RS45605 | -
NTD5: 5-Nucleotidase (dTMP) | dTMP + H2O -> phosphate + Thymidine | cytosol | 3.1.3.35, 3.1.3.5, 3.1.3.89 | SEEE1566_RS26585 or SEEE1566_RS26315 | -